PYR-TO-BUT-NADPH in an organism or community that the file does not name
Subsystem of F_prausnitzii_A2165 (cumbof/muODE), a genome-scale metabolic model of an organism or community that the file does not name. It holds 3 reactions and 2 genes.

1. (S)-3-Hydroxybutanoyl-CoA:NADP+ oxidoreductase (rxn01452_c0), EC 1.1.1.157
   H+ + NADPH + Acetoacetyl-CoA => NADP + (S)-3-Hydroxybutyryl-CoA  (cytosol)
   Genes: CP022479_1_353
   KEGG R01976; MetaNetX MNXR100565

2. (S)-3-Hydroxybutanoyl-CoA:NADP+ oxidoreductase (rxn03861_c0), EC 1.1.1.157
   2 H+ + NADPH + Acetoacetyl-CoA => NADP + 3-Hydroxybutanoyl-CoA  (cytosol)
   Genes: CP022479_1_2164 or CP022479_1_353
   KEGG R05576; MetaNetX MNXR109694

3. (S)-3-hydroxyacyl-CoA:NAD+ oxidoreductase (rxn04750_c0), EC 1.1.1.35
   H+ + NADH + 3-Oxoadipyl-CoA => NAD + (3S)-3-Hydroxyadipyl-CoA  (cytosol)
   Genes: CP022479_1_353
   KEGG R06941; MetaNetX MNXR100555